pyrimidine ribonucleosides salvage I in an organism or community that the file does not name
Subsystem of output_pathwaytools_CFT073 (PaulineGHG/aucomana), a genome-scale metabolic model of an organism or community that the file does not name. It holds 3 reactions and 2 genes.

1. Cytidine deaminase
   H+ + cytidine + H2O => uridine + ammonium  (cytosol)
   Genes: c2675

2. Uridine kinase
   uridine + ATP => H+ + UMP + ADP  (cytosol)
   Genes: c2593

3. Uridine kinase
   cytidine + ATP => CMP + ADP + H+  (cytosol)
   Genes: c2593

Genes: c2675, c2593